Nitrogen metabolism in Escherichia coli KTE213
Subsystem of AGORA2 Escherichia coli KTE213, a genome-scale metabolic model of Escherichia coli KTE213, version 2.01. It holds 7 reactions and 6 genes.

1. carbamate hydro-lyase (CBMTHL), EC 4.2.1.104
   Cyanate + H2O => Carbamate  (cytosol)
   Genes: A171_RS01095 or WP_000616241.1
   MetaNetX MNXR17227

2. carbamate hydro-lyase (CBMTHL2), EC 4.2.1.104
   Carbamate + 2 H+ <=> CO2 + Ammonium  (cytosol)
   Genes: WP_000616241.1 or A171_RS01095
   MetaNetX MNXR81877

3. Cyanate C-N-lyase (CYNTCNL)
   Cyanate + H+ + Bicarbonate <=> Carbamate + CO2  (cytosol)
   Genes: A171_RS01095 or WP_000616241.1

4. NADH:hydroxylamine oxidoreductase (HAMNOR)
   H2O + NAD+ + Ammonium <=> 2 H+ + Hydroxylamine + NADH  (cytosol)
   Genes: WP_000458817.1 or A171_RS21310

5. nitric oxide dioxygenase (NODOx), EC 1.14.12.17
   NADH + 2 Nitric oxide + 2 O2 => H+ + NAD+ + 2 Nitrate  (cytosol)
   Genes: 1181759.3.2297_88.peg
   MetaNetX MNXR3849

6. nitric oxide dioxygenase (NODOy), EC 1.14.12.17
   NADPH + 2 Nitric oxide + 2 O2 => H+ + NADP+ + 2 Nitrate  (cytosol)
   Genes: 1181759.3.2297_88.peg
   MetaNetX MNXR3850

7. Ureidoglycolate hydrolase (UGLYCH), EC 3.5.3.19
   H2O + 2 H+ + (-)-Ureidoglycolate => CO2 + glyoxylate + 2 Ammonium  (cytosol)
   Genes: A171_RS00300
   MetaNetX MNXR84388

Genes: A171_RS01095, WP_000616241.1, WP_000458817.1, A171_RS21310, 1181759.3.2297_88.peg, A171_RS00300